di-trans,poly-cis-undecaprenyl phosphate biosynthesis in an organism or community that the file does not name
Subsystem of Cecum.out.p_ctg.gfa.seq.fa.len.circular.fa.085 (ParkinsonLab/ChickenGIT_modeling), a genome-scale metabolic model of an organism or community that the file does not name. It holds 9 reactions and 2 genes.

1. (2E,6E)-farnesyl-diphosphate:isopentenyl-diphosphate cistransferase (adding 8 isopentenyl units), EC 2.5.1.31
   7 Isopentenyldiphosphate + trans,trans,cis-Geranylgeranyl diphosphate -> 7 PPi + 7 H+ + Bactoprenyl diphosphate  (cytosol)
   Genes: Cecum_out_p_ctg_gfa_seq_fa_len_circular__238863_239558

2. Undecaprenyl-diphosphate phosphohydrolase, EC 3.6.1.27
   H2O + Bactoprenyl diphosphate -> Phosphate + 2 H+ + Undecaprenylphosphate  (cytosol)
   Genes: Cecum_out_p_ctg_gfa_seq_fa_len_circular__284663_285415

3. trans,trans,cis-geranylgeranyl-diphosphate:isopentenyl-diphosphate, EC 2.5.1.31
   H+ + Isopentenyldiphosphate + trans,trans,cis-Geranylgeranyl diphosphate -> PPi + ditrans,dicis-Pentaprenyl diphosphate  (cytosol)
   Genes: Cecum_out_p_ctg_gfa_seq_fa_len_circular__238863_239558

4. ditrans,dicis-pentaprenyl-diphosphate:isopentenyl-diphosphate, EC 2.5.1.31
   Isopentenyldiphosphate + ditrans,dicis-Pentaprenyl diphosphate -> PPi + H+ + ditrans,tricis-Hexaprenyl diphosphate  (cytosol)
   Genes: Cecum_out_p_ctg_gfa_seq_fa_len_circular__238863_239558

5. ditrans,tricis-hexaprenyl-diphosphate:isopentenyl-diphosphate, EC 2.5.1.31
   Isopentenyldiphosphate + ditrans,tricis-Hexaprenyl diphosphate -> PPi + H+ + ditrans,tetracis-Heptaprenyl diphosphate  (cytosol)
   Genes: Cecum_out_p_ctg_gfa_seq_fa_len_circular__238863_239558

6. ditrans,tetracis-heptaprenyl-diphosphate:isopentenyl-diphosphate, EC 2.5.1.31
   Isopentenyldiphosphate + ditrans,tetracis-Heptaprenyl diphosphate -> PPi + H+ + ditrans,pentacis-Octaprenyl diphosphate  (cytosol)
   Genes: Cecum_out_p_ctg_gfa_seq_fa_len_circular__238863_239558

7. ditrans,pentacis-octaprenyl-diphosphate:isopentenyl-diphosphate, EC 2.5.1.31
   Isopentenyldiphosphate + ditrans,pentacis-Octaprenyl diphosphate -> PPi + H+ + ditrans,hexacis-Nonaprenyl diphosphate  (cytosol)
   Genes: Cecum_out_p_ctg_gfa_seq_fa_len_circular__238863_239558

8. ditrans,hexacis-nonaprenyl-diphosphate:isopentenyl-diphosphate, EC 2.5.1.31
   Isopentenyldiphosphate + ditrans,hexacis-Nonaprenyl diphosphate -> PPi + 3 H+ + all trans Decaprenyl diphosphate  (cytosol)
   Genes: Cecum_out_p_ctg_gfa_seq_fa_len_circular__238863_239558

9. Di-trans-poly-cis-decaprenylcistransferase, EC 2.5.1.31
   Isopentenyldiphosphate + all trans Decaprenyl diphosphate -> PPi + H+ + Bactoprenyl diphosphate  (cytosol)
   Genes: Cecum_out_p_ctg_gfa_seq_fa_len_circular__238863_239558

Genes: Cecum_out_p_ctg_gfa_seq_fa_len_circular__284663_285415, Cecum_out_p_ctg_gfa_seq_fa_len_circular__238863_239558